universe_cyanobacteria (cdanielmachado/carveme), a genome-scale metabolic model of an organism or community that the file does not name: subsystems with one or two reactions
The model file names no subsystems; reactions are grouped by the subsystem or pathway that their identifiers have in BiGG, VMH, KEGG or MetaCyc, so a group may be only a fragment of its pathway.

Alternate Carbon
- H+ + L-Lactaldehyde + NADPH <=> 1,3-Propanediol + NADP+ in the cytosol. 1,3-propanediol dehydrogenase, no gene assigned.
- D-Mannose <=> D-Glucose in the cytosol. Manose epimerase, no gene assigned.

2PG transport
- D-Glycerate 2-phosphate [extracellular space] + H+ [extracellular space] => D-Glycerate 2-phosphate [cytosol] + H+ [cytosol]. D Glycerate 2 phosphate transport inout via proton symport, no gene assigned.

Complex Alcohol Metabolism
- (S)-3-Methyl-2-oxopentanoate + H+ => 2 methylbutyraldehyde + CO2 in the cytosol. 3 Methyl 2 oxopentanoate decarboxylase (EC 4.1.1.72), no gene assigned.

Benzoate degradation
- CoA + 3-Oxoadipyl-CoA => Acetyl-CoA + Succinyl-CoA in the cytosol. 3-oxoadipyl-CoA thiolase (EC 2.3.1.16, 2.3.1.174), no gene assigned.

3PG transport
- 3-Phospho-D-glycerate [extracellular space] + H+ [extracellular space] => 3-Phospho-D-glycerate [cytosol] + H+ [cytosol]. 3 Phospho D glycerate transport inout via proton symport, no gene assigned.

Urea cycle and metabolism of amino groups
- 4-Aminobutanal + H2O + NADP+ <=> 4-Aminobutanoate + 2 H+ + NADPH in the cytosol. 4-Aminobutyraldehyde:NAD+ oxidoreductase (EC 1.2.1, 1.2.1.3), no gene assigned.

Cofactor and Prosthetic Group Biosynthesis, Thiamine Metabolism
- 4-Hydroxy-benzyl alcohol + NAD+ <=> 4-Hydroxybenzaldehyde + H+ + NADH in the cytosol. 4 hydroxy benzyl alcohol dehydrogenase, no gene assigned.

PHB byosynthesis
- Acetoacetyl-CoA + H+ + NADPH <=> (R)-3-Hydroxybutyryl-CoA + NADP+ in the cytosol. Acetoacetyl CoA reductase (EC 1.1.1.36), no gene assigned.

Aminosugars metabolism
- N-Acetyl-D-glucosamine 6-phosphate <=> N-Acetyl-D-glucosamine 1-phosphate in the cytosol. Phosphoacetylglucosamine mutase (EC 5.4.2.3), no gene assigned.

Glycolysis/Gluconeogensis/Butanoate metabolism
- H+ + Pyruvate + Thiamine diphosphate => 2-(alpha-Hydroxyethyl)thiamine diphosphate + CO2 in the cytosol. Acetolactate synthase (step 1), no gene assigned.

Amino acid metabolism: Valine, Leucine and Isoleucine biosynthesis
- 2-(alpha-Hydroxyethyl)thiamine diphosphate + Pyruvate => (S)-2-Acetolactate + Thiamine diphosphate in the cytosol. Acetolactate synthase (step 2), no gene assigned.

Vitamins & Cofactor Biosynthesis
- Acyl carrier protein + H2O => Apoprotein + H+ + Pantetheine 4'-phosphate in the cytosol. [acyl-carrier-protein] phosphodiesterase (EC 3.1.4.14), no gene assigned.
- Adenosyl cobinamide + H2O <=> Adenosyl-cobyric acid + 1-Aminopropan-2-ol in the cytosol. MNXR85327 (EC 3.5.1.90), no gene assigned.

Alternate Carbon, Butanediol Metabolism
- R Acetoin + CoA + NAD+ => Acetaldehyde + Acetyl-CoA + H+ + NADH in the cytosol. Acetoin dehydrogenase, no gene assigned.

Pyruvate Met
- Acetyl phosphate + H2O => Acetate + H+ + Phosphate in the cytosol. Acylphosphatase (2) (EC 3.6.1.7), no gene assigned.

Purine synthesis
- Adenosine + GTP => AMP + GDP + H+ in the cytosol. Adenosine kinase, no gene assigned.
- Adenosine + DGTP => AMP + DGDP + H+ in the cytosol. Adenosine kinase, no gene assigned.

aminophosphonate metabolism
- 2-Aminoethylphosphonate + Pyruvate => Phosphonoacetaldehyde + L-Alanine + H+ in the cytosol. 2 aminoethylphosphonate pyruvate transaminase (EC 2.6.1.37), no gene assigned.
- Phosphonoacetaldehyde + H2O => Acetaldehyde + Phosphate in the cytosol. Phosphonoacetaldehyde hydrolase (EC 3.11.1.1), no gene assigned.

Amino acid metabolism: Cysteine and Methionine metabolism
- O Acetyl L homoserine + Hydrogen sulfide => Acetate + L-Homocysteine + H+ in the cytosol. O-aceytlhomoserine thiol lyase, no gene assigned.

IMP Biosynthesis
- 5-amino-1-(5-phospho-D-ribosyl)imidazole + CO2 <=> 5-amino-1-(5-phospho-D-ribosyl)imidazole-4-carboxylate + H+ in the cytosol. Phosphoribosylaminoimidazole carboxylase (EC 4.1.1.21), no gene assigned.

Arabinogalactan biosynthesis
- D Arabinose + H+ + NADPH => Arabl D c + NADP+ in the cytosol. ALDR, no gene assigned.
- Arabl D c + NAD+ => H+ + NADH + D-Xylulose in the cytosol. AL4D, no gene assigned.

Ubiquinone Biosynthesis
- 2-Demethylmenaquinone 8 + S-Adenosyl-L-methionine + H+ => S-Adenosyl-L-homocysteine + Menaquinol 8 in the cytosol. S-adenosylmethione:2-demthylmenaquinone methyltransferase (menaquinone 8), no gene assigned.

beta-Alanine metabolism
- L-Carnosine + H2O => Beta-Alanine + L-Histidine in the cytosol. Nalpha-(beta-alanyl)-L-histidine hydrolase IR, no gene assigned.
- Beta-Alanine + Pyruvate <=> L-Alanine + Malonate semialdehyde in the cytosol. B alanine pyruvate aminotransferase (EC 2.6.1.18), no gene assigned.

Cofactor and Prosthetic Group Biosynthesis, Pantothenate and CoA Biosynthesis
- ATP + H+ + Pantetheine 4'-phosphate => Dephospho-CoA + Diphosphate in the cytosol. ATP:pantetheine-4'-phosphate adenylyltransferase (EC 2.7.7.3), no gene assigned.

Methionine Salvage
- 2,3-diketo-5-methylthio-1-phosphopentane + H2O => 1,2-Dihydroxy-5-(methylthio)pent-1-en-3-one + Phosphate in the cytosol. Enolase-phosphatase E1 (EC 3.1.3.77), no gene assigned.
- 1,2-Dihydroxy-5-(methylthio)pent-1-en-3-one + O2 => 2-keto-4-methylthiobutyrate + Formate + 2 H+ in the cytosol. 1;2-dihydroxy-3-keto-5-methylthiopentene dioxygenase (EC 1.13.11.54), no gene assigned.

Urea cycle/amino group metabolism
- L-Arginine + H2O => Ornithine + Urea in the cytosol. Arginase (EC 3.5.3.1), no gene assigned.

ARG transport
- L-Arginine [extracellular space] + Ornithine [cytosol] <=> L-Arginine [cytosol] + Ornithine [extracellular space]. Arginine/ornithine antiporter, no gene assigned.

ROS Detoxification
- 2 Hydrogen peroxide => 2 H2O + O2 in the cytosol. Catalase (EC 1.11.1.21, 1.11.1.6), no gene assigned.
- 2 H+ + 2 Superoxide anion => Hydrogen peroxide + O2 in the cytosol. Superoxide dismutase (EC 1.15.1.1), no gene assigned.

Glycerolipid Synthesis
- CDP-Diacylglycerol Hp specific + H2O => CMP + 2 H+ + Phosphatidic acid Hp specific in the cytosol. CDAPPA HP (EC 3.6.1.26), no gene assigned.
- CTP + H+ + Phosphatidic acid Hp specific <=> CDP-Diacylglycerol Hp specific + Diphosphate in the cytosol. DASYN HP (EC 2.7.7.41), no gene assigned.

Other function
- Choline + FAD => Betaine aldehyde + FADH2 in the cytosol. Choline dehydrogenase  FAD dependent (EC 1.1.99.1), no gene assigned.

Carbon metabolism
- Carbon monoxide + 2 Oxidized ferredoxin + H2O <=> CO2 + 2 Reduced ferredoxin + 2 H+ in the cytosol. MNXR26399, no gene assigned.

Sulfite metabolism
- Hydrogen cyanide + Thiosulfate => H+ + Sulfite + Thiocyanate in the cytosol. Cyanide sulfurtransferase (EC 2.8.1.1), no gene assigned.
- Mercaptopyruvate + Sulfite => Pyruvate + Thiosulfate in the cytosol. 3-Mercaptopyruvate:Cyanide Sulfurtransferase, no gene assigned.

Fatty acid biosynthesis
- 2 H+ + 2 NADPH + 2 O2 + Phosphatidylethanolamine (dihexadecanoyl, n-C16:0) => 4 H2O + 2 NADP+ + Phosphatidylethanolamine (dihexadec-9enoyl, n-C16:1) in the cytosol. PE160 desaturase  pe C160  pe C161d9, no gene assigned.
- 2 H+ + 2 NADPH + 2 O2 + Phosphatidylglycerol (dihexadecanoyl, n-C16:0) => 4 H2O + 2 NADP+ + Phosphatidylglycerol (dihexadec-9-enoyl, n-C16:1) in the cytosol. PG160 desaturase  pg C160  pg C161d9, no gene assigned.

UTP/CTP de novo Synthesis
- (S)-Dihydroorotate + Menaquinone 6 => Menaquinol 6 + Orotate in the cytosol. DHORD3 (EC 1.3.3.1), no gene assigned.

Pyrimidine Biosynthesis
- NADH + Orotate + H+ => (S)-Dihydroorotate + NAD+ in the cytosol. Dihydoorotic acid dehydrogenase (EC 1.3.1.14), no gene assigned.

Phenylacetyl-CoA pathway
- 1,2-Dihydroxy-1,2-dihydrophenylacetyl-CoA + CoA + 2 H2O => (3S)-3-Hydroxyadipyl-CoA + Acetyl-CoA + Hydrogen + H+ in the cytosol. 1,2-Dihydroxy-1,2-dihydrophenylacetyl-CoA Hydratase/Isomerase/Ketothiolase complex, no gene assigned.
- (3S)-3-Hydroxyadipyl-CoA => Hydrogen + 3-Oxoadipyl-CoA in the cytosol. 3-hydroxyadipyl-CoA dehydrogenase, no gene assigned.

Pyrimidine metabolism (De novo)
- N-Carbamoyl-L-aspartate + H+ <=> (S)-Dihydroorotate + H2O in the cytosol. DHR_1, no gene assigned.

Inositol Metabolism
- D-2,3-Diketo 4-deoxy-epi-inositol + H2O => 2-Deoxy-5-keto-D-gluconic acid + H+ in the cytosol. D-2,3-Diketo 4-deoxy-epi-inositol dehydratase (EC 3.7.1), no gene assigned.
- CoA + Malonate semialdehyde + NAD+ => Acetyl-CoA + CO2 + NADH in the cytosol. Methylmalonate-semialdehyde dehydrogenase (malonic semialdehyde) (EC 1.2.1, 1.2.1.18, 1.2.1.27), no gene assigned.

Beta oxidation of unsaturated fatty acids
- CoA + FAD + H2O + NAD+ + Octadecenoyl-CoA (n-C18:1CoA) => Acetyl-CoA + FADH2 + H+ + Hexadecenoyl-CoA (n-C16:1CoA) + NADH in the cytosol. FAD_14, no gene assigned.

Formaldehyde Metabolism
- 2 Formaldehyde + H2O => Formate + H+ + Methanol in the cytosol. Formaldehyde dismutase, no gene assigned.

Methane metabolism
- Formate + NAD+ => CO2 + NADH in the cytosol. Formate dehydrogenase (EC 1.2.1.2), no gene assigned.

Cholesterol metabolism
- Farnesyl diphosphate + Isopentenyl diphosphate => Geranylgeranyl diphosphate + Diphosphate in the cytosol. Farnesyltranstransferase (EC 2.5.1.29), no gene assigned.
- Acetoacetyl-CoA + Acetyl-CoA + H2O => CoA + H+ + Hydroxymethylglutaryl CoA in the cytosol. Hydroxymethylglutaryl CoA synthase (EC 2.3.3.10), no gene assigned.

Putative Transporters
- D-Glucarate [extracellular space] + H+ [extracellular space] => D-Glucarate [cytosol] + H+ [cytosol]. D-glucarate transport via proton symport, reversible, no gene assigned.
- 4-Aminobutanoate [cytosol] + L-Glutamate [extracellular space] <=> 4-Aminobutanoate [extracellular space] + L-Glutamate [cytosol]. 4-aminobutyrate/glutamate antiport, no gene assigned.

Glucan Metabolism
- Beta-1,3/1,4-glucan (Barley, n=4, Glc beta1->3,4 Glc) + 3 H2O => 4 D-Glucose in the cytosol. Glucan hydrolysis by beta-1,4- and beta-1,3 glucosidase, no gene assigned.
- Beta-1,3/1,4-glucan (Barley, n=6, Glc beta1->3,4 Glc) + 5 H2O => 6 D-Glucose in the cytosol. Glucan hydrolysis by beta-1,4- and beta-1,3 glucosidase, no gene assigned.

Amino acid metabolism: Alanine, Aspartate and Glutamate metabolism
- 2-Oxoglutarate + 2 Reduced ferredoxin + L-Glutamine + 2 H+ => 2 Oxidized ferredoxin + 2 L-Glutamate in the cytosol. Glutamate synthase (ferredoxin), no gene assigned.

DGLU transport
- D-Glutamate [extracellular space] + H+ [extracellular space] => D-Glutamate [cytosol] + H+ [cytosol]. D glutamate transport in via proton symport, no gene assigned.

Photorespiration/Glyoxylate Degredation
- Glyoxylate + H+ + NADH + Ammonium => Glycine + H2O + NAD+ in the cytosol. Gylcine dehydrogenase (deamidating), no gene assigned.
- H+ + Oxalate => CO2 + Formate in the cytosol. Oxalate decarboxylase (EC 4.1.1.2), no gene assigned.

Calvin cycle/Pentose phosphate pathway
- (R)-S-Lactoylglutathione <=> Reduced glutathione + Methylglyoxal in the cytosol. Glyoxalase I; Ni-dependent (EC 4.4.1.5), no gene assigned.
- ATP + D-Ribulose 5-phosphate => ADP + H+ + D-Ribulose 1,5-bisphosphate in the cytosol. Phosphoribulokinase (EC 2.7.1.19), no gene assigned.

Hydrogen production
- H+ + NADPH <=> Hydrogen + NADP+ in the cytosol. Bidirectional [NiFe] Hydrogenase (EC 1.12.1.3, 1.12.1.5), no gene assigned.

Transport: Thylakoid Membrane
- H2O [thylakoid] <=> H2O [cytosol]. H2O transport via diffusion (tilacoid), no gene assigned.
- O2 [thylakoid] <=> O2 [cytosol]. O2 transport (diffusion), lumen, no gene assigned.

Teichoic acid biosynthesis
- All trans Hexaprenyl diphosphate + Isopentenyl diphosphate => All-trans-Heptaprenyl diphosphate + Diphosphate in the cytosol. Trans-hexaprenyltranstransferase (EC 2.5.1.-), no gene assigned.

Heme Degradation
- 5 H+ + 3 NADPH + 3 O2 + Protoheme => Biliverdin cytosol + Carbon monoxide + Fe2+ + 3 H2O + 3 NADP+ in the cytosol. Heme oxygenase 1 (EC 1.14.99.3), no gene assigned.

Citrate cycle (TCA cycle)
- Isocitrate + NAD+ <=> 2-Oxoglutarate + CO2 + NADH in the cytosol. Isocitrate dehydrogenase (NAD) (EC 1.1.1.286, 1.1.1.41), no gene assigned.

ICIT transport
- H+ [extracellular space] + Isocitrate [extracellular space] => H+ [cytosol] + Isocitrate [cytosol]. Isocitrate transport inout via proton symport, no gene assigned.

Fatty acid elongation
- Acetyl-CoA + 20 H+ + 7 Malonyl CoA + 14 NADPH => 7 CO2 + 8 CoA + 6 H2O + Hexadecanoate (n-C16:0) + 14 NADP+ in the cytosol. B-ketoacyl synthetase (palmitate, n-C16:0) (EC 2.3.1.41, 2.3.1.85), no gene assigned.

L-alpha-aminoadipic acid (L-AAA) biosynthesis
- 2-Oxoglutarate + L-Lysine <=> L 2 Aminoadipate 6 semialdehyde + L-Glutamate in the cytosol. R00457, no gene assigned.

Laminarine Metabolism
- H2O + Laminaribiose => 2 D-Glucose in the cytosol. Laminaribiase, no gene assigned.

Cofactor and Prosthetic Group Biosynthesis, Terpenoid backbone biosynthesis
- 2-C-methyl-D-erythritol 4-phosphate + CTP + H+ => 4-(cytidine 5'-diphospho)-2-C-methyl-D-erythritol + Diphosphate in the cytosol. 2-C-methyl-D-erythritol 4-phosphate cytidylyltransferase, no gene assigned.

Mannitol Metabolism
- D-Mannitol + NAD+ => D-Fructose + H+ + NADH in the cytosol. Mannitol dehydrogenase (fructose) (EC 1.1.1.11, 1.1.1.67), no gene assigned.
- D-Mannitol + NAD+ <=> H+ + D-Mannose + NADH in the cytosol. Mannitol dehydrogenase (EC 1.1.1.255), no gene assigned.

Cofactor biosynthesis: Folate biosynthesis
- 2 H+ + 5,10-Methylenetetrahydrofolate + NADPH => 5-Methyltetrahydrofolate + NADP+ in the cytosol. 5, 10 methylenetetrahydrofolate reductase NADPH (EC 1.5.1.20), no gene assigned.

Other
- H+ + Ammonia <=> Ammonium in the cytosol. Ammomnium proton dissociation, no gene assigned.

Biomass and maintenance functions
- ATP + H2O => ADP + H+ + Phosphate in the cytosol. Nucleoside-triphosphatase (ATP) (EC 3.6.1.15, 3.6.1.3, 3.6.1.5), no gene assigned.
- ATP + H2O => ADP + H+ + Phosphate in the cytosol. ATP maintenance requirement (EC 3.6.1.15, 3.6.1.3, 3.6.1.5), no gene assigned.

ORN transport
- ATP [cytosol] + H2O [cytosol] + Ornithine [extracellular space] => ADP [cytosol] + H+ [cytosol] + Ornithine [cytosol] + Phosphate [cytosol]. Ornithine transport via ABC system (EC 3.6.3.21), no gene assigned.

Porphyrin and chlorophyll metabolism
- Dihydrosirohydrochlorin + NADP+ => H+ + NADPH + Sirohydrochlorin in the cytosol. PC2DHG, no gene assigned.

Gluconeogenesis
- H+ + Lipoamide + Pyruvate => S-Acetyldihydrolipoamide + CO2 in the cytosol. Pyruvate dehydrogenase (lipoamide) (EC 1.2.4.1), no gene assigned.
- S-Acetyldihydrolipoamide + CoA <=> Acetyl-CoA + Dihydrolipoamide in the cytosol. Pyruvate dehydrogenase (dihydrolipoamide) reversible (EC 2.3.1.12, 2.3.1.168), no gene assigned.

Glyoxylate Biosynthesis
- L 1 Pyrroline 3 hydroxy 5 carboxylate + H2O + H+ <=> L 4 Hydroxyglutamate semialdehyde in the cytosol. PHCHGS, no gene assigned.

Aromatic Compounds Degradation, Homogentisate pathway
- O2 + L-Phenylalanine + Tetrahydromonapterin => Dihydromonapterin + H2O + L-Tyrosine in the cytosol. L Phenylalanine tetrahydrobiopterinoxygen oxidoreductase  Tetrahydromonapterin, no gene assigned.

CoA Biosynthesis
- D-4'-Phosphopantothenate + ATP + L-Cysteine => N-((R)-4-Phosphopantothenoyl)-L-cysteine + AMP + H+ + Diphosphate in the cytosol. 4'-Phosphopantothenate:L-cysteine ligase (EC 6.3.2, 6.3.2.5), no gene assigned.

Translation
- Alpha-D-Ribose 5-phosphate + Uracil => H2O + Pseudouridine 5 phosphate in the cytosol. Pseudouridylate synthase, no gene assigned.

Tetrahydrobiopterin
- 2-Amino-4-hydroxy-6-(erythro-1,2,3-trihydroxypropyl)dihydropteridine triphosphate => 6-Pyruvoyl-5,6,7,8-tetrahydropterin + Inorganic triphosphate in the cytosol. 6-pyruvoyltetrahydropterin synthase (EC 4.2.3.12), no gene assigned.

Pyridoxine Metabolism
- 2 Hydrogen peroxide + Pyridoxamine => 2 H2O + Ammonium + 0.5 O2 + Pyridoxal in the cytosol. Pyridoxal oxidase (EC 1.4.3.5), no gene assigned.

Raffinose Metabolism
- H2O + Raffinose => D-Fructose + Melibiose in the cytosol. Raffinose hydrolyzing enzyme (EC 3.2.1.26), no gene assigned.

Carbon fixation
- O2 + D-Ribulose 1,5-bisphosphate => 2-Phosphoglycolate + 3-Phospho-D-glycerate + 2 H+ in the cytosol. Ribulose-bisphosphate carboxylase (EC 1.13.11, 4.1.1.39), no gene assigned.

siderophore biosynthesis
- Isochorismate => Pyruvate + Salicylate in the cytosol. Salicylate synthase (EC 4.2.99.21), no gene assigned.

Glycogen and sucrose metabolism
- D-Fructose 6-phosphate + UDPglucose => H+ + Sucrose 6-phosphate + UDP in the cytosol. Sucrose phosphate synthase (EC 2.4.1.14), no gene assigned.
- H2O + Sucrose 6-phosphate => Phosphate + Sucrose in the cytosol. Sucrose-phosphate phosphatase (EC 3.1.3.24), no gene assigned.

SUCC transport
- ATP [cytosol] + H2O [cytosol] + Succinate [extracellular space] => ADP [cytosol] + H+ [cytosol] + Phosphate [cytosol] + Succinate [cytosol]. Succinate transport via ABC system, no gene assigned.

FUM transport
- Fumarate [extracellular space] + Succinate [cytosol] <=> Fumarate [cytosol] + Succinate [extracellular space]. Succinate:fumarate antiporter, no gene assigned.

MAL transport
- L-Malate [cytosol] + Succinate [extracellular space] <=> L-Malate [extracellular space] + Succinate [cytosol]. SUCMALt, no gene assigned.

SUC transport
- ATP [cytosol] + H2O [cytosol] + Sucrose [extracellular space] => ADP [cytosol] + H+ [cytosol] + Phosphate [cytosol] + Sucrose [cytosol]. Sucrose transport in via ABC transport, no gene assigned.

Sulfur Cysteine and methionine metabolism
- 6 Reduced ferredoxin + 8 H+ + Sulfite => 6 Oxidized ferredoxin + 3 H2O + Hydrogen sulfide in the cytosol. Ferredoxin-sulfite reductase (EC 1.8.7.1), no gene assigned.

Thiamin Biosynthesis
- L-Cysteine + 1-deoxy-D-xylulose + L-Tyrosine => 4-Hydroxy-benzyl alcohol + 4-Methyl-5-(2-hydroxyethyl)-thiazole + CO2 + H2O + H+ + Ammonium + Pyruvate in the cytosol. THZSN, no gene assigned.

Nucleotide interconversion
- DUMP + Reduced FMN + 5,10-Methylenetetrahydrofolate => DTMP + FMN C17H19N4O9P + 5,6,7,8-Tetrahydrofolate in the cytosol. TMDSf (EC 2.1.1.45), no gene assigned.

Aminosugar metabolism
- H2O + UDP-N-acetyl-D-glucosamine <=> N-Acetyl-D-mannosamine + H+ + UDP in the cytosol. UDP-N-acetyl-D-glucosamine 2-epimerase (Hydrolysis) (EC 3.2.1.183, 5.1.3.14, 5.1.3.7), no gene assigned.
- UDP-N-acetyl-D-glucosamine <=> UDP-N-acetyl-D-galactosamine in the cytosol. UDP-N-acetylglucosamine 4-epimerase (EC 5.1.3.2, 5.1.3.7), no gene assigned.

Amino sugar and nucleotide sugar metabolism
- H+ + NADH + UDP-N-acetyl-3-O-(1-carboxyvinyl)-D-glucosamine => NAD+ + UDP-N-acetylmuramate in the cytosol. UAGHD, no gene assigned.

Peptidoglycan Metabolism
- Undecaprenyl-diphospho-N-acetylmuramoyl-L-alanyl-gamma-D-glutamyl-L-lysyl-D-alanyl-D-alanine + UDP-N-acetyl-D-glucosamine => H+ + Undecaprenyl-diphospho-N-acetylmuramoyl-(N-acetylglucosamine)-L-alanyl-gamma-D-glutamyl-L-lysyl-D-alanyl-D-alanine + UDP in the cytosol. UDP-N-acetylglucosamine-N-acetylmuramyl-(pentapeptide)pyrophosphoryl-undecaprenol N-acetylglucosamine transferase (EC 2.4.1.227), no gene assigned.

Lipopolysaccharide biosynthesis
- H2O + UDP-2,3-bis(3-hydroxytetradecanoyl)glucosamine => 2 H+ + 2,3-Bis(3-hydroxytetradecanoyl)-beta-D-glucosaminyl 1-phosphate + UMP in the cytosol. UDDH23, no gene assigned.

UREA CYCLE
- H2O + 2 H+ + Urea => CO2 + 2 Ammonium in the cytosol. Urease (EC 3.5.1.5), no gene assigned.